Lipids in Bacillus subtilis subsp. subtilis str. 168
Subsystem of eh2_transposed_filled_constrained (YahyaFarooqi/AntiGEM), a genome-scale metabolic model of Bacillus subtilis subsp. subtilis str. 168. It holds 28 reactions and 21 genes.
The model file names no subsystems; reactions are grouped by the subsystem or pathway that their identifiers have in BiGG, VMH, KEGG or MetaCyc, so a group may be only a fragment of its pathway.

- Acetyl-CoA + Decanoyl CoA <-> 3-Oxododecanoyl-CoA + CoA in the cytosol. Acetyl CoA C acyltransferase  decanoyl CoA (EC 2.3.1.16), encoded by fadA [BSU32830]. Rhea 31186, 31184; KEGG R04742; MetaNetX MNXR95200.
- Acetyl-CoA + Dodecanoyl CoA n C120CoA <-> 3-Oxotetradecanoyl-CoA + CoA in the cytosol. Acetyl CoA C acyltransferase  dodecanoyl CoA, encoded by fadA [BSU32830]. MetaNetX MNXR95202.
- Acetoacetyl-CoA + H+ + NADH <-> S 3 Hydroxybutyryl CoA + NAD+ in the cytosol. 3 hydroxyacyl CoA dehydrogenase  acetoacetyl CoA (EC 1.1.1.35), encoded by fadN [BSU32840] or mmgB [BSU24160]. Rhea 30801, 30802; KEGG R01975; MetaNetX MNXR100541.
- S 3 Hydroxybutyryl CoA <-> Crotonoyl-CoA + H2O in the cytosol. 3 hydroxyacyl CoA dehydratase  3 hydroxybutanoyl CoA (EC 4.2.1.150, 4.2.1.17, 4.2.1.55), encoded by ldeF [BSU18220] or fadB [BSU28540]. Rhea 26559, 26558; KEGG R03026; MetaNetX MNXR97883.
- 2-Methylprop-2-enoyl-CoA + H2O + H+ <-> S 3 Hydroxyisobutyryl CoA in the cytosol. Enoyl CoA hydratase  bacterial (EC 4.2.1.17), encoded by ldeF [BSU18220] or fadB [BSU28540]. Rhea 31178, 31177; KEGG R04224; MetaNetX MNXR138263.
- (S)-3-Hydroxydodecanoyl-CoA <-> H2O + Trans Dodec 2 enoyl CoA in the cytosol. 3 hydroxyacyl CoA dehydratase  3 hydroxydodecanoyl CoA (EC 4.2.1.17, 4.2.1.74), encoded by fadB [BSU28540] or ldeF [BSU18220]. Rhea 31078, 31075; KEGG R04170; MetaNetX MNXR97890.
- Dodecanoyl CoA n C120CoA + NAD+ <-> H+ + NADH + Trans Dodec 2 enoyl CoA in the cytosol. Acyl CoA dehydrogenase  dodecanoyl CoA, encoded by mmgC [BSU24150] or acdA [BSU37170]. MetaNetX MNXR95314.
- ATP + CoA + Fatty acid (Iso-C14:0) <-> AMP + Iso C140 CoA + Diphosphate in the cytosol. Fatty acid  CoA ligase  Iso C140, encoded by ldeI [BSU18250] or yhfT [BSU10360] or lcfA [BSU28560] or lcfB [BSU10270]. MetaNetX MNXR99146.
- 0.01 1 Acyl sn glycerol 3 phsophate + 0.07 Iso C170 CoA + 0.17 Anteiso C170 CoA + 0.01 Iso C140 CoA + 0.2 Iso C150 CoA + 0.34 Anteiso C150 CoA + 0.05 Iso C160 CoA + 0.1 Palmitoyl-CoA (n-C16:0CoA) + 0.03 Stearyl CoA n C180CoA + 0.03 Tetradecanoyl-CoA (n-C14:0CoA) <-> 0.01 1 2 diacyl sn glycerol 3 phosphate + CoA in the cytosol. 1 acylglycerol 3 phosphate O acyltransferase, encoded by plsC [BSU09540]. MetaNetX MNXR142623.
- 0.01 1 2 diacyl sn glycerol 3 phosphate + H2O -> 0.01 1 2 diacylglycerol + Phosphate in the cytosol. Phosphatidic acid phosphatase, no gene assigned. MetaNetX MNXR143266.
- 0.01 1 2 diacylglycerol + UDPglucose -> H+ + 0.01 Monoglucosyl 1 2 diacylglycerol + UDP in the cytosol. UDP glucosyltransferase  monoglucosyl, encoded by ugtP [BSU21920]. MetaNetX MNXR143437.
- 0.01 1 2 diacylglycerol + 3 UDPglucose -> 3 H+ + 0.01 Triglucosyl 1 2 diacylglycerol + 3 UDP in the cytosol. UDP glucosyltransferase  triglucosyl, encoded by ugtP [BSU21920]. MetaNetX MNXR143438.
- 0.01 1 2 diacylglycerol + 2 UDPglucose -> 0.01 Diglucosyl 1 2 diacylglycerol + 2 H+ + 2 UDP in the cytosol. UDP glucosyltransferase  diglucosyl, encoded by ugtP [BSU21920]. MetaNetX MNXR143439.
- 0.01 1 2 diacyl sn glycerol 3 phosphate + CTP + H+ -> 0.01 CDPdiacylglycerol B subtilis + Diphosphate in the cytosol. Phosphatidate cytidylyltransferase, encoded by cdsA [BSU16540]. MetaNetX MNXR143280.
- 0.01 CDPdiacylglycerol B subtilis + Glycerol 3-phosphate -> CMP + H+ + 0.01 Phosphatidylglycerophosphate B subtilis in the cytosol. CDPdiacylglycerolsn glycerol 3 phosphate 3 phosphatidyltransferase, encoded by pgsA [BSU16920]. MetaNetX MNXR142707.
- H2O + 0.01 Phosphatidylglycerophosphate B subtilis -> 0.01 Phosphatidylglycerol B subtils + Phosphate in the cytosol. Phosphatidylglycerophosphate phosphohydrolase, no gene assigned. MetaNetX MNXR143275.
- 0.02 Phosphatidylglycerol B subtils -> 0.01 Cardiolipin B subtilis + Glycerol in the cytosol. Cardiolipin synthase, encoded by clsB [BSU37190] or clsC [BSU37240] or clsA [BSU36590]. MetaNetX MNXR142710.
- ATP + L-Lysine + 0.01 Phosphatidylglycerol B subtils -> AMP + H+ + 0.01 Lysylphophatidylglycerol + Diphosphate in the cytosol. Lysylphosphatidylglycerol synthesis, encoded by BG12900. MetaNetX MNXR143203.
- 0.01 CDPdiacylglycerol B subtilis + L-Serine -> CMP + H+ + 0.01 Phosphatidylserine B subtilis in the cytosol. CDPdiacylglycerol serine O phosphatidyltransferase, encoded by pssA [BSU02270]. MetaNetX MNXR142709.
- 0.01 Phosphatidylserine B subtilis -> CO2 + 0.01 Phosphatidylethanolamine B subtilis in the cytosol. Phosphatidylserine decarboxylase, encoded by psd [BSU02290]. MetaNetX MNXR143322.
- 0.07 Iso C170 CoA + 0.17 Anteiso C170 CoA + 0.01 Iso C140 CoA + 0.2 Iso C150 CoA + 0.34 Anteiso C150 CoA + 0.05 Iso C160 CoA + Glycerol 3-phosphate + 0.1 Palmitoyl-CoA (n-C16:0CoA) + 0.03 Stearyl CoA n C180CoA + 0.03 Tetradecanoyl-CoA (n-C14:0CoA) -> 0.01 1 Acyl sn glycerol 3 phsophate + CoA in the cytosol. Glycerol 3 phosphate O acyltransferase, no gene assigned. MetaNetX MNXR143119.
- ATP + CoA + Fatty acid (Iso-C15:0) <-> AMP + Iso C150 CoA + Diphosphate in the cytosol. Fatty acid  CoA ligase  Iso C150, encoded by yhfT [BSU10360] or ldeI [BSU18250] or lcfA [BSU28560] or lcfB [BSU10270]. MetaNetX MNXR99151.
- Decanoyl CoA + NAD+ <-> Trans-Dec-2-enoyl-CoA + H+ + NADH in the cytosol. Acyl CoA dehydrogenase  decanoyl CoA (EC 1.3.99.3), encoded by acdA [BSU37170] or mmgC [BSU24150]. MetaNetX MNXR95312.
- NAD+ + Palmitoyl-CoA (n-C16:0CoA) <-> H+ + Trans-Hexadec-2-enoyl-CoA + NADH in the cytosol. Acyl-CoA dehydrogenase (hexadecanoyl-CoA), encoded by mmgC [BSU24150] or acdA [BSU37170]. Rhea 46074, 46073; MetaNetX MNXR95316.
- ATP + CoA + Fatty acid (Iso-C17:0) <-> AMP + Iso C170 CoA + Diphosphate in the cytosol. Fatty acid  CoA ligase  Iso C170, encoded by yhfT [BSU10360] or ldeI [BSU18250] or lcfB [BSU10270] or lcfA [BSU28560]. MetaNetX MNXR99160.
- ATP + CoA + Fatty acid (Anteiso-C17:0) <-> AMP + Anteiso C170 CoA + Diphosphate in the cytosol. Fatty acid  CoA ligase  anteiso C170, encoded by lcfA [BSU28560] or lcfB [BSU10270] or yhfT [BSU10360] or ldeI [BSU18250]. MetaNetX MNXR99161.
- ATP + CoA + Fatty acid (Anteiso-C15:0) <-> AMP + Anteiso C150 CoA + Diphosphate in the cytosol. Fatty acid  CoA ligase  anteiso C150, encoded by lcfA [BSU28560] or ldeI [BSU18250] or yhfT [BSU10360] or lcfB [BSU10270]. MetaNetX MNXR99152.
- ATP + CoA + Fatty acid (iso-C16:0) <-> AMP + Iso C160 CoA + Diphosphate in the cytosol. Fatty acid  CoA ligase  Iso C160, encoded by lcfB [BSU10270] or yhfT [BSU10360] or ldeI [BSU18250] or lcfA [BSU28560]. MetaNetX MNXR99154.